Glyoxylate and dicarboxylate metabolism in Vibrio cholerae O1 biovar El Tor str. N16961
Subsystem of Vibrio cholerae O1 biovar eltor str. N16961 (ModelSEED/ProjectNotebooks), a genome-scale metabolic model of Vibrio cholerae O1 biovar El Tor str. N16961. It holds 9 reactions and 9 genes.
The model file names no subsystems; reactions are grouped by the subsystem or pathway that their identifiers have in BiGG, VMH, KEGG or MetaCyc, so a group may be only a fragment of its pathway.

1. glycolaldehyde:NAD+ oxidoreductase (rxn00979), EC 1.2.1.21
   NAD + Glycolaldehyde + H2O <-> NADH + Glycolate + 2 H+  (cytosol)
   Genes: GAP

2. Glycolate:NAD+ oxidoreductase (rxn00512), EC 1.1.1.26, 1.1.1.29, 1.1.99.14
   NAD + Glycolate <-> NADH + H+ + Glyoxalate  (cytosol)
   Genes: GAP

3. Isocitrate glyoxylate-lyase (rxn00336), EC 4.1.3.1
   Isocitrate <-> Succinate + Glyoxalate  (cytosol)
   Genes: peg_726

4. 4-Hydroxy-2-oxoglutarate glyoxylate-lyase (rxn00328), EC 4.1.3.16, 4.1.3.42
   4-Hydroxy-2-oxoglutarate <-> Pyruvate + Glyoxalate  (cytosol)
   Genes: peg_281

5. 2-Phosphoglycolate phosphohydrolase (rxn00980), EC 3.1.3.18
   2-Phosphoglycolate + H2O -> Phosphate + Glycolate + H+  (cytosol)
   Genes: peg_2593

6. (R)-3-Hydroxybutanoyl-CoA:NADP+ oxidoreductase (rxn01453), EC 1.1.1.36
   (R)-3-Hydroxybutanoyl-CoA + NADP <-> NADPH + Acetoacetyl-CoA + H+  (cytosol)
   Genes: peg_3420

7. 10-Formyltetrahydrofolate amidohydrolase (rxn00691), EC 3.5.1.10
   10-Formyltetrahydrofolate + H2O -> Formate + H+ + Tetrahydrofolate  (cytosol)
   Genes: peg_1967

8. Formate:NAD+ oxidoreductase (rxn00371), EC 1.17.1.9, 1.2.1.2
   NAD + Formate -> NADH + CO2  (cytosol)
   Genes: peg_4023

9. hydrogen-peroxide:hydrogen-peroxide oxidoreductase (rxn00006), EC 1.11.1.21, 1.11.1.6
   2 H2O2 -> O2 + 2 H2O  (cytosol)
   Genes: peg_1541 or peg_1566